Thiamine metabolism in Psychrobacter sp.
Subsystem of Psychrobacter_sp__S23_bc19__testmultiplegenomes_RAST_fbamodel_SEED_model (TheMEMOLab/SalmonMicrobialGenomeAtlas_SMGA), a genome-scale metabolic model of Psychrobacter sp.. It holds 8 reactions and 5 genes.
The model file names no subsystems; reactions are grouped by the subsystem or pathway that their identifiers have in BiGG, VMH, KEGG or MetaCyc, so a group may be only a fragment of its pathway.

1. ATP:4-amino-5-hydroxymethyl-2-methylpyrimidine 5-phosphotransferase, EC 2.7.1.49
   ATP + Toxopyrimidine → ADP + H+ + 4-Amino-5-phosphomethyl-2-methylpyrimidine  (cytosol_0)
   Genes: Psychrobacter_sp._S23_bc19__testmultiplegenomes.RAST.CDS.2617

2. ATP:4-amino-2-methyl-5-phosphomethylpyrimidine phosphotransferase, EC 2.7.4.7
   ATP + H+ + 4-Amino-5-phosphomethyl-2-methylpyrimidine → ADP + 4-Amino-2-methyl-5-diphosphomethylpyrimidine  (cytosol_0)
   Genes: Psychrobacter_sp._S23_bc19__testmultiplegenomes.RAST.CDS.2617

3. 2 methyl 4 amino 5 hydroxymethylpyrimidine diphosphate 4 methyl 5 2 phosphoethyl thiazole 2 methyl 4 aminopyridine 5 methenyltransferase, EC 2.5.1.3
   4-Methyl-5--2-phosphoethyl-thiazole + 4-Amino-2-methyl-5-diphosphomethylpyrimidine → PPi + Thiamine phosphate  (cytosol_0)
   Genes: Psychrobacter_sp._S23_bc19__testmultiplegenomes.RAST.CDS.1863

4. ATP:thiamin-phosphate phosphotransferase, EC 2.7.4.16
   ATP + H+ + Thiamine phosphate → ADP + TPP  (cytosol_0)
   Genes: Psychrobacter_sp._S23_bc19__testmultiplegenomes.RAST.CDS.2995

5. thiamine phosphate diphosphorylase, EC 2.5.1.3
   2 H+ + 4-Amino-2-methyl-5-diphosphomethylpyrimidine + 2-(2-Carboxy-4-methylthiazol-5-yl)ethyl phosphate → CO2 + PPi + Thiamine phosphate  (cytosol_0)
   Genes: Psychrobacter_sp._S23_bc19__testmultiplegenomes.RAST.CDS.1863

6. thiC gene name, EC 4.1.99.17
   S-Adenosyl-L-methionine + AIR ⇌ Formate + L-Methionine + H+ + CO + 4-Amino-5-phosphomethyl-2-methylpyrimidine + 5'-Deoxyadenosine  (cytosol_0)
   Genes: Psychrobacter_sp._S23_bc19__testmultiplegenomes.RAST.CDS.2752

7. 1-Deoxy-D-xylulose-5-phosphate pyruvate-lyase (carboxylating), EC 2.2.1.7
   Pyruvate + H+ + Glyceraldehyde3-phosphate → CO2 + 1-deoxy-D-xylulose5-phosphate  (cytosol_0)
   Genes: Psychrobacter_sp._S23_bc19__testmultiplegenomes.RAST.CDS.2530

8. ATP thiamine diphosphotransferase, EC 2.7.6.2
   Thiamin + ATP → AMP + H+ + TPP  (cytosol_0)
   Genes: unknown gene